Cardiolipin Biosynthesis CL(a-13:0/i-14:0/i-17:0/i-22:0) (SMP0046112, PW047018)

Organism: Homo sapiens
Category: Disease

Description
Cardiolipin (CL) is an important component of the inner mitochondrial membrane where it constitutes about 20% of the total lipid composition. It is essential for the optimal function of numerous enzymes that are involved in mitochondrial energy metabolism. (Wikipedia) Cardiolipin biosynthesis occurs mainly in the mitochondria, but there also exists an alternative synthesis route for CDP-diacylglycerol that takes place in the endoplasmic reticulum. This second route may supplement this pathway. All membrane-localized enzymes are coloured dark green in the image. First, dihydroxyacetone phosphate (or glycerone phosphate) from glycolysis is used by the cytosolic enzyme glycerol-3-phosphate dehydrogenase [NAD(+)] to synthesize sn-glycerol 3-phosphate. Second, the mitochondrial outer membrane enzyme glycerol-3-phosphate acyltransferase esterifies an acyl-group to the sn-1 position of sn-glycerol 3-phosphate to form 1-acyl-sn-glycerol 3-phosphate (lysophosphatidic acid or LPA). Third, the enzyme 1-acyl-sn-glycerol-3-phosphate acyltransferase converts LPA into phosphatidic acid (PA or 1,2-diacyl-sn-glycerol 3-phosphate) by esterifying an acyl-group to the sn-2 position of the glycerol backbone. PA is then transferred to the inner mitochondrial membrane to continue cardiolipin synthesis. Fourth, magnesium-dependent phosphatidate cytidylyltransferase catalyzes the conversion of PA into CDP-diacylglycerol. Fifth, CDP-diacylglycerol--glycerol-3-phosphate 3-phosphatidyltransferase synthesizes phosphatidylglycerophosphate (PGP). Sixth, phosphatidylglycerophosphatase and protein-tyrosine phosphatase dephosphorylates PGP to form phosphatidylglycerol (PG). Last, cardiolipin synthase catalyzes the synthesis of cardiolipin by transferring a phosphatidyl group from a second CDP-diacylglycerol to PG. It requires a divalent metal cation cofactor. Newly synthesized cardiolipins undergo remodeling, a process carried out by the enzyme tafazzin. A mutated tafazzin gene disrupts this post-synthetic remodeling and causes Barth syndrome (BTHS), an X-linked human disease (PMID: 16973164). BTHS patients seem to lack acyl specificity and consequently, many potential cardiolipin species can exist (PMID: 16226238).

Proteins
Phosphatidate cytidylyltransferase 2 (CDS2, O95674); Cardiolipin synthase (CRLS1, Q9UJA2); CDP-diacylglycerol--glycerol-3-phosphate 3-phosphatidyltransferase, mitochondrial (PGS1, Q32NB8); Glycerol-3-phosphate acyltransferase 1, mitochondrial (GPAM, Q9HCL2); Glycerol-3-phosphate dehydrogenase [NAD(+)], cytoplasmic (GPD1, P21695); Phosphatidylglycerophosphatase and protein-tyrosine phosphatase 1 (PTPMT1, Q8WUK0); 1-acyl-sn-glycerol-3-phosphate acyltransferase epsilon (AGPAT5, Q9NUQ2)

Metabolites
Anteisotridecanoyl-CoA; CDP-DG(a-13:0/i-14:0); CDP-DG(i-17:0/i-22:0); CL(a-13:0/i-14:0/i-17:0/i-22:0); Coenzyme A; Cytidine monophosphate; Cytidine triphosphate; Dihydroxyacetone phosphate; Glycerol 3-phosphate; Hydrogen Ion; Isotetradecanoyl-CoA; LPA(a-13:0/0:0); NAD; NADH; PA(a-13:0/i-14:0); PG(a-13:0/i-14:0); PGP(a-13:0/i-14:0); Phosphate; Pyrophosphate; Water

Reactions and transport
1. NADH + Dihydroxyacetone phosphate + Hydrogen Ion => NAD + Glycerol 3-phosphate; catalyst: Glycerol-3-phosphate dehydrogenase [NAD(+)], cytoplasmic (GPD1)
2. Anteisotridecanoyl-CoA + Glycerol 3-phosphate => Coenzyme A + LPA(a-13:0/0:0); catalyst: Glycerol-3-phosphate acyltransferase 1, mitochondrial (GPAM)
3. LPA(a-13:0/0:0) + Isotetradecanoyl-CoA => Coenzyme A + PA(a-13:0/i-14:0); catalyst: 1-acyl-sn-glycerol-3-phosphate acyltransferase epsilon (AGPAT5)
4. Cytidine triphosphate + PA(a-13:0/i-14:0) => CDP-DG(a-13:0/i-14:0) + Pyrophosphate; catalyst: Phosphatidate cytidylyltransferase 2 (CDS2); EC 2.7.7.41
5. CDP-DG(a-13:0/i-14:0) + Glycerol 3-phosphate => Cytidine monophosphate + PGP(a-13:0/i-14:0); catalyst: CDP-diacylglycerol--glycerol-3-phosphate 3-phosphatidyltransferase, mitochondrial (PGS1); EC 2.7.8.5
6. Water + PGP(a-13:0/i-14:0) => PG(a-13:0/i-14:0) + Phosphate; catalyst: Phosphatidylglycerophosphatase and protein-tyrosine phosphatase 1 (PTPMT1)
7. CDP-DG(i-17:0/i-22:0) + PG(a-13:0/i-14:0) => Cytidine monophosphate + CL(a-13:0/i-14:0/i-17:0/i-22:0); catalyst: Cardiolipin synthase (CRLS1)

Linked pathways
Glycolysis via Dihydroxyacetone phosphate

References
PMID 16678169, PMID 21173190, PMID 22409430, PMID 18238778, PMID 16460752, PMID 24549054, PMID 7772607, PMID 14702039, PMID 17974005